model_Lplantarum_diamond_fast_sampler (BioSystemsUM/merlinv4_paper): Fatty acid metabolism
Organism: Lactiplantibacillus plantarum WCFS1
35 reactions and 12 genes.

1. ATP + Acetyl-CoA + HCO3- <=> ADP + Orthophosphate + Malonyl-CoA, EC 6.4.1.2
   ATP + HCO3- + Acetyl-CoA ⇌ ADP + Malonyl-CoA + Orthophosphate  (inside)
   Genes: lp_0589
   KEGG R00742

2. Malonyl-CoA + Acyl-carrier protein <=> CoA + Malonyl-[acyl-carrier protein], EC 2.3.1.86, 2.3.1.85, 2.3.1.39
   Acyl-carrier protein + Malonyl-CoA ⇌ Malonyl-[acyl-carrier protein] + CoA  (inside)
   Genes: lp_1673
   KEGG R01626

3. Acetyl-[acyl-carrier protein] + Malonyl-[acyl-carrier protein] <=> Acetoacetyl-[acp] + CO2 + Acyl-carrier protein, EC 2.3.1.179, 2.3.1.86, 2.3.1.85, 2.3.1.41
   Acetyl-[acyl-carrier protein] + Malonyl-[acyl-carrier protein] ⇌ Acyl-carrier protein + Acetoacetyl-[acp] + CO2  (inside)
   Genes: lp_1675
   KEGG R04355

4. Butyryl-[acp] + Malonyl-[acyl-carrier protein] <=> 3-Oxohexanoyl-[acp] + CO2 + Acyl-carrier protein, EC 2.3.1.179, 2.3.1.86, 2.3.1.85, 2.3.1.41
   Butyryl-[acp] + Malonyl-[acyl-carrier protein] ⇌ Acyl-carrier protein + 3-Oxohexanoyl-[acp] + CO2  (inside)
   Genes: lp_1675
   KEGG R04952

5. Hexadecanoyl-[acp] + Malonyl-[acyl-carrier protein] <=> 3-Oxostearoyl-[acp] + Acyl-carrier protein + CO2, EC 2.3.1.199, 2.3.1.179, 2.3.1.41
   Hexadecanoyl-[acp] + Malonyl-[acyl-carrier protein] ⇌ Acyl-carrier protein + 3-Oxostearoyl-[acp] + CO2  (inside)
   Genes: lp_1675
   KEGG R07762

6. Tetradecanoyl-[acp] + Malonyl-[acyl-carrier protein] <=> 3-Oxohexadecanoyl-[acp] + CO2 + Acyl-carrier protein, EC 2.3.1.179, 2.3.1.86, 2.3.1.85, 2.3.1.41
   Tetradecanoyl-[acp] + Malonyl-[acyl-carrier protein] ⇌ 3-Oxohexadecanoyl-[acp] + Acyl-carrier protein + CO2  (inside)
   Genes: lp_1675
   KEGG R04968

7. Dodecanoyl-[acyl-carrier protein] + Malonyl-[acyl-carrier protein] <=> 3-Oxotetradecanoyl-[acp] + CO2 + Acyl-carrier protein, EC 2.3.1.179, 2.3.1.86, 2.3.1.85, 2.3.1.41
   Malonyl-[acyl-carrier protein] + Dodecanoyl-[acyl-carrier protein] ⇌ Acyl-carrier protein + 3-Oxotetradecanoyl-[acp] + CO2  (inside)
   Genes: lp_1675
   KEGG R04726

8. Hexanoyl-[acp] + Malonyl-[acyl-carrier protein] <=> 3-Oxooctanoyl-[acp] + CO2 + Acyl-carrier protein, EC 2.3.1.179, 2.3.1.86, 2.3.1.85, 2.3.1.41
   Hexanoyl-[acp] + Malonyl-[acyl-carrier protein] ⇌ 3-Oxooctanoyl-[acp] + Acyl-carrier protein + CO2  (inside)
   Genes: lp_1675
   KEGG R04957

9. Decanoyl-[acp] + Malonyl-[acyl-carrier protein] <=> 3-Oxododecanoyl-[acp] + CO2 + Acyl-carrier protein, EC 2.3.1.179, 2.3.1.86, 2.3.1.85, 2.3.1.41
   Decanoyl-[acp] + Malonyl-[acyl-carrier protein] ⇌ Acyl-carrier protein + 3-Oxododecanoyl-[acp] + CO2  (inside)
   Genes: lp_1675
   KEGG R04963

10. Hexadecanoyl-[acp] + H2O <=> Acyl-carrier protein + Hexadecanoic acid, EC 3.1.2.14, 2.3.1.85
   H2O + Hexadecanoyl-[acp] ⇌ Acyl-carrier protein + Hexadecanoic acid  (inside)
   Genes: lp_0708
   KEGG R01706

11. Octanoyl-[acp] + Malonyl-[acyl-carrier protein] <=> 3-Oxodecanoyl-[acp] + CO2 + Acyl-carrier protein, EC 2.3.1.179, 2.3.1.86, 2.3.1.85, 2.3.1.41
   Malonyl-[acyl-carrier protein] + Octanoyl-[acp] ⇌ Acyl-carrier protein + CO2 + 3-Oxodecanoyl-[acp]  (inside)
   Genes: lp_1675
   KEGG R04960

12. (3R)-3-Hydroxydecanoyl-[acyl-carrier protein] + NADP+ <=> 3-Oxodecanoyl-[acp] + NADPH, EC 1.1.1.100, 2.3.1.86, 2.3.1.85
   NADP+ + (3R)-3-Hydroxydecanoyl-[acyl-carrier protein] ⇌ NADPH + 3-Oxodecanoyl-[acp]  (inside)
   Genes: lp_1674 or lp_0060 or lp_3657
   KEGG R04534

13. (R)-3-Hydroxydodecanoyl-[acp] + NADP+ <=> 3-Oxododecanoyl-[acp] + NADPH + H+, EC 1.1.1.100, 2.3.1.86, 2.3.1.85
   NADP+ + (R)-3-Hydroxydodecanoyl-[acp] ⇌ 3-Oxododecanoyl-[acp] + H+ + NADPH  (inside)
   Genes: lp_3657 or lp_0060 or lp_1674
   KEGG R04964

14. (3R)-3-Hydroxyoctanoyl-[acyl-carrier protein] + NADP+ <=> 3-Oxooctanoyl-[acp] + NADPH + H+, EC 1.1.1.100, 2.3.1.86, 2.3.1.85
   NADP+ + (3R)-3-Hydroxyoctanoyl-[acyl-carrier protein] ⇌ 3-Oxooctanoyl-[acp] + H+ + NADPH  (inside)
   Genes: lp_0060 or lp_1674 or lp_3657
   KEGG R04536

15. (3R)-3-Hydroxytetradecanoyl-[acyl-carrier protein] + NADP+ <=> 3-Oxotetradecanoyl-[acp] + NADPH + H+, EC 1.1.1.100, 2.3.1.86, 2.3.1.85
   NADP+ + (3R)-3-Hydroxytetradecanoyl-[acyl-carrier protein] ⇌ H+ + NADPH + 3-Oxotetradecanoyl-[acp]  (inside)
   Genes: lp_0060 or lp_3657 or lp_1674
   KEGG R04566

16. (3R)-3-Hydroxypalmitoyl-[acyl-carrier protein] + NADP+ <=> 3-Oxohexadecanoyl-[acp] + NADPH + H+, EC 1.1.1.100, 2.3.1.86, 2.3.1.85
   NADP+ + (3R)-3-Hydroxypalmitoyl-[acyl-carrier protein] ⇌ 3-Oxohexadecanoyl-[acp] + H+ + NADPH  (inside)
   Genes: lp_3657 or lp_0060 or lp_1674
   KEGG R04543

17. 3-Oxostearoyl-[acp] + NADPH + H+ <=> (R)-3-Hydroxyoctadecanoyl-[acp] + NADP+, EC 1.1.1.100
   H+ + NADPH + 3-Oxostearoyl-[acp] ⇌ (R)-3-Hydroxyoctadecanoyl-[acp] + NADP+  (inside)
   Genes: lp_0060 or lp_3657 or lp_1674
   KEGG R07763

18. (R)-3-Hydroxyhexanoyl-[acp] + NADP+ <=> 3-Oxohexanoyl-[acp] + NADPH + H+, EC 1.1.1.100, 2.3.1.86, 2.3.1.85
   (R)-3-Hydroxyhexanoyl-[acp] + NADP+ ⇌ H+ + NADPH + 3-Oxohexanoyl-[acp]  (inside)
   Genes: lp_3657 or lp_0060 or lp_1674
   KEGG R04953

19. (3R)-3-Hydroxybutanoyl-[acyl-carrier protein] + NADP+ <=> Acetoacetyl-[acp] + NADPH + H+, EC 1.1.1.100, 2.3.1.86, 2.3.1.85
   NADP+ + (3R)-3-Hydroxybutanoyl-[acyl-carrier protein] ⇌ Acetoacetyl-[acp] + H+ + NADPH  (inside)
   Genes: lp_1674 or lp_0060 or lp_3657
   KEGG R04533

20. Acetyl-CoA + Malonyl-[acyl-carrier protein] <=> Acetoacetyl-[acp] + CoA + CO2, EC 2.3.1.180
   Malonyl-[acyl-carrier protein] + Acetyl-CoA ⇌ Acetoacetyl-[acp] + CO2 + CoA  (inside)
   Genes: lp_1671 or lp_0588
   KEGG R10707

21. Butyryl-[acp] + NAD+ <=> But-2-enoyl-[acyl-carrier protein] + NADH + H+, EC 1.3.1.9
   Butyryl-[acp] + NAD+ ⇌ H+ + But-2-enoyl-[acyl-carrier protein] + NADH  (inside)
   Genes: lp_0912 or lp_1681
   KEGG R04429

22. (3R)-3-Hydroxybutanoyl-[acyl-carrier protein] <=> But-2-enoyl-[acyl-carrier protein] + H2O, EC 4.2.1.59, 2.3.1.86, 2.3.1.85
   (3R)-3-Hydroxybutanoyl-[acyl-carrier protein] ⇌ H2O + But-2-enoyl-[acyl-carrier protein]  (inside)
   Genes: lp_1670
   KEGG R04428

23. (3R)-3-Hydroxydecanoyl-[acyl-carrier protein] <=> trans-Dec-2-enoyl-[acp] + H2O, EC 4.2.1.59, 2.3.1.86, 2.3.1.85
   (3R)-3-Hydroxydecanoyl-[acyl-carrier protein] ⇌ H2O + trans-Dec-2-enoyl-[acp]  (inside)
   Genes: lp_1670
   KEGG R04535

24. Decanoyl-[acp] + NAD+ <=> trans-Dec-2-enoyl-[acp] + NADH + H+, EC 1.3.1.9
   Decanoyl-[acp] + NAD+ ⇌ H+ + NADH + trans-Dec-2-enoyl-[acp]  (inside)
   Genes: lp_0912 or lp_1681
   KEGG R04961

25. Hexanoyl-[acp] + NAD+ <=> trans-Hex-2-enoyl-[acp] + NADH + H+, EC 1.3.1.9
   Hexanoyl-[acp] + NAD+ ⇌ H+ + trans-Hex-2-enoyl-[acp] + NADH  (inside)
   Genes: lp_0912 or lp_1681
   KEGG R04955

26. (R)-3-Hydroxyhexanoyl-[acp] <=> trans-Hex-2-enoyl-[acp] + H2O, EC 4.2.1.59, 2.3.1.86, 2.3.1.85
   (R)-3-Hydroxyhexanoyl-[acp] ⇌ H2O + trans-Hex-2-enoyl-[acp]  (inside)
   Genes: lp_1670
   KEGG R04954

27. (3R)-3-Hydroxytetradecanoyl-[acyl-carrier protein] <=> trans-Tetradec-2-enoyl-[acp] + H2O, EC 4.2.1.59, 2.3.1.86, 2.3.1.85
   (3R)-3-Hydroxytetradecanoyl-[acyl-carrier protein] ⇌ H2O + trans-Tetradec-2-enoyl-[acp]  (inside)
   Genes: lp_1670
   KEGG R04568

28. Tetradecanoyl-[acp] + NAD+ <=> trans-Tetradec-2-enoyl-[acp] + NADH + H+, EC 1.3.1.9
   Tetradecanoyl-[acp] + NAD+ ⇌ H+ + trans-Tetradec-2-enoyl-[acp] + NADH  (inside)
   Genes: lp_0912 or lp_1681
   KEGG R04966

29. (3R)-3-Hydroxyoctanoyl-[acyl-carrier protein] <=> trans-Oct-2-enoyl-[acp] + H2O, EC 4.2.1.59, 2.3.1.86, 2.3.1.85
   (3R)-3-Hydroxyoctanoyl-[acyl-carrier protein] ⇌ H2O + trans-Oct-2-enoyl-[acp]  (inside)
   Genes: lp_1670
   KEGG R04537

30. Octanoyl-[acp] + NAD+ <=> trans-Oct-2-enoyl-[acp] + NADH + H+, EC 1.3.1.9
   NAD+ + Octanoyl-[acp] ⇌ H+ + NADH + trans-Oct-2-enoyl-[acp]  (inside)
   Genes: lp_0912 or lp_1681
   KEGG R04958

31. Dodecanoyl-[acyl-carrier protein] + NAD+ <=> trans-Dodec-2-enoyl-[acp] + NADH + H+, EC 1.3.1.9
   NAD+ + Dodecanoyl-[acyl-carrier protein] ⇌ H+ + NADH + trans-Dodec-2-enoyl-[acp]  (inside)
   Genes: lp_0912 or lp_1681
   KEGG R04724

32. (R)-3-Hydroxydodecanoyl-[acp] <=> trans-Dodec-2-enoyl-[acp] + H2O, EC 4.2.1.59, 2.3.1.86, 2.3.1.85
   (R)-3-Hydroxydodecanoyl-[acp] ⇌ H2O + trans-Dodec-2-enoyl-[acp]  (inside)
   Genes: lp_1670
   KEGG R04965

33. (2E)-Octadecenoyl-[acp] + NADH + H+ <=> Octadecanoyl-[acyl-carrier protein] + NAD+, EC 1.3.1.9
   H+ + (2E)-Octadecenoyl-[acp] + NADH ⇌ Octadecanoyl-[acyl-carrier protein] + NAD+  (inside)
   Genes: lp_1681
   KEGG R07765

34. Hexadecanoyl-[acp] + NAD+ <=> trans-Hexadec-2-enoyl-[acp] + NADH + H+, EC 1.3.1.9
   NAD+ + Hexadecanoyl-[acp] ⇌ H+ + trans-Hexadec-2-enoyl-[acp] + NADH  (inside)
   Genes: lp_0912 or lp_1681
   KEGG R04969

35. (3R)-3-Hydroxypalmitoyl-[acyl-carrier protein] <=> trans-Hexadec-2-enoyl-[acp] + H2O, EC 4.2.1.59, 2.3.1.86, 2.3.1.85
   (3R)-3-Hydroxypalmitoyl-[acyl-carrier protein] ⇌ H2O + trans-Hexadec-2-enoyl-[acp]  (inside)
   Genes: lp_1670
   KEGG R04544